Glycerophospholipid metabolism in Acinetobacter baumannii strain 470.2917
Subsystem of iCN718 strain model 470.2917, a genome-scale metabolic model of Acinetobacter baumannii strain 470.2917. It holds 24 reactions and 30 genes.

reaction | equation | compartment | EC | gene rule | PMID
GPDDA1: Glycerophosphodiester phosphodiesterase (Glycerophosphocholine) | Sn-Glycero-3-phosphocholine + H2O -> Choline C5H14NO + Glycerol 3-phosphate + H+ | cytosol | 3.1.4.2, 3.1.4.46 | ABAYE0604 or ABAYE0826 | -
G3PD2: Glycerol-3-phosphate dehydrogenase (NADP) | Glycerol 3-phosphate + NADP+ -> Dihydroxyacetone phosphate + H+ + NADPH | cytosol | 1.1.1.94 | ABAYE1223 | -
G3PD6: Glycerol-3-phosphate dehydrogenase (menaquinone-8) | Glycerol 3-phosphate + Menaquinone 8 <-> Dihydroxyacetone phosphate + Menaquinol 8 | cytosol | - | ABAYE0817 | -
G3PD4: Glycerol 3 phosphate dehydrogenase  menaquinone 7 | Glycerol 3-phosphate + Menaquinone 7 C46H64O2 <-> Dihydroxyacetone phosphate + Menaquinol 7 C46H66O2 | cytosol | - | ABAYE0817 | -
G3PD1ir: Glycerol 3 phosphate dehydrogenase  NAD | Dihydroxyacetone phosphate + H+ + NADH -> Glycerol 3-phosphate + NAD+ | cytosol | 1.1.1.8, 1.1.1.94 | ABAYE1223 | -
G3PD5: Glycerol-3-phosphate dehydrogenase (ubiquinone-8) | Glycerol 3-phosphate + Ubiquinone-8 -> Dihydroxyacetone phosphate + Ubiquinol-8 | cytosol | - | ABAYE0817 | -
PGSA160: Phosphatidylglycerol synthase (n-C16:0) | CDP-1,2-dihexadecanoylglycerol + Glycerol 3-phosphate <-> CMP C9H12N3O8P + H+ + Phosphatidylglycerophosphate (dihexadecanoyl, n-C16:0) | cytosol | 2.7.8.5 | ABAYE3463 | -
PSSA160: Phosphatidylserine syntase (n-C16:0) | CDP-1,2-dihexadecanoylglycerol + L-Serine <-> CMP C9H12N3O8P + H+ + Phosphatidylserine (dihexadecanoyl, n-C16:0) | cytosol | 2.7.8.8 | ABAYE0470 | -
CLS | CDP-1,2-dihexadecanoylglycerol + Phosphatidylglycerol (dihexadecanoyl, n-C16:0) <-> Cardiolipin (tetrahexadecanoyl, n-C16:0) + CMP C9H12N3O8P | cytosol | - | - | -
PSD160: Phosphatidylserine decarboxylase (n-C16:0) | H+ + Phosphatidylserine (dihexadecanoyl, n-C16:0) -> CO2 + Phosphatidylethanolamine (dihexadecanoyl, n-C16:0) | cytosol | 4.1.1.65 | ABAYE0104 | -
PEPHL | Phosphatidylethanolamine (dihexadecanoyl, n-C16:0) <-> 2-Acyl-sn-glycero-3-phosphoethanolamine (n-C16:0) + 0.041 Beta hydroxy dodecanoic acid + 0.015 Decanoic acid + 0.048 Dodecanoic acid + 0.017 Heptadecanoic acid + 0.016 Heptadecenoic acid + 0.281 Hexadecanoic acid + 0.192 Hexadecenoic acid + 0.008 Octadecanoic acid + 0.375 Octadecenoic acid + 0.003 Pentadecanoic acid + 0.003 Tetradecanoic acid | cytosol | - | ABAYE1646 | -
G3POACTF | 0.041 Beta hydroxy dodecanoic acid + 0.015 Decanoyl acyl carrier protein + 0.048 Dodecanoyl-ACP + Glycerol 3-phosphate + 0.017 Heptadecanoyl-ACP + 0.016 Heptadecenoyl-ACP + 0.281 Hexanoyl acyl carrier protein + 0.192 Hexadecenoyl-ACP + 0.008 Octanoyl acyl carrier protein + 0.375 Octadecenoyl-ACP + 0.003 Pentadecanoyl-ACP + 0.003 Tetradecanoyl-ACP <-> 0.958 Acyl carrier protein + 1-acyl-sn-glycerol 3-phosphate | cytosol | - | ABAYE0397 | -
AGLPACTF | 1-acyl-sn-glycerol 3-phosphate + 0.041 Beta hydroxy dodecanoic acid + 0.015 Decanoyl acyl carrier protein + 0.048 Dodecanoyl-ACP + 0.017 Heptadecanoyl-ACP + 0.016 Heptadecenoyl-ACP + 0.281 Hexanoyl acyl carrier protein + 0.192 Hexadecenoyl-ACP + 0.008 Octanoyl acyl carrier protein + 0.375 Octadecenoyl-ACP + 0.003 Pentadecanoyl-ACP + 0.003 Tetradecanoyl-ACP <-> 0.958 Acyl carrier protein + 0.958 1,2-dihexadecanoyl-sn-glycerol 3-phosphate | cytosol | - | ABAYE0497 | -
DASYN160: CDP-diacylglycerol synthetase (n-C16:0) | CTP C9H12N3O14P3 + H+ + 1,2-dihexadecanoyl-sn-glycerol 3-phosphate <-> CDP-1,2-dihexadecanoylglycerol + Diphosphate | cytosol | 2.7.7.41 | ABAYE1580 | -
PLCE | Phosphatidylethanolamine (dihexadecanoyl, n-C16:0) <-> 1,2-Diacyl-sn-glycerol (dihexadecanoyl, n-C16:0) + Ethanolamine phosphate | cytosol | - | ABAYE1520 or ABAYE3825 | -
DAGK160: Diacylglycerol kinase (n-C16:0) | 1,2-Diacyl-sn-glycerol (dihexadecanoyl, n-C16:0) + ATP C10H12N5O13P3 -> ADP C10H12N5O10P2 + H+ + 1,2-dihexadecanoyl-sn-glycerol 3-phosphate | cytosol | 2.7.1.107 | ABAYE0824 | -
PLCC | Phosphatidylcholine(16:0/16:0) <-> 1,2-Diacyl-sn-glycerol (dihexadecanoyl, n-C16:0) + Choline phosphate | cytosol | - | ABAYE1520 or ABAYE3825 | -
PLCG | Phosphatidylglycerol (dihexadecanoyl, n-C16:0) <-> 1,2-Diacyl-sn-glycerol (dihexadecanoyl, n-C16:0) + Glycerol 3-phosphate | cytosol | - | ABAYE1520 or ABAYE3825 | -
ACTF | Acetyl-CoA + Glycerol 3-phosphate -> 2-acyl-sn-glycerol 3-phosphate + CoA | cytosol | - | ABAYE0497 or ABAYE0625 or ABAYE1513 or ABAYE1675 or ABAYE1715 or ABAYE1811 or ABAYE2153 or ABAYE2367 or ABAYE2457 or ABAYE2483 or ABAYE3572 or ABAYE3588 or ABAYE3697 | -
PSPHL | Phosphatidylserine (dihexadecanoyl, n-C16:0) -> 2-acyl-sn-glycero-3-phosphoserine + 0.041 Beta hydroxy dodecanoic acid + 0.015 Decanoic acid + 0.048 Dodecanoic acid + 0.017 Heptadecanoic acid + 0.016 Heptadecenoic acid + 0.281 Hexadecanoic acid + 0.192 Hexadecenoic acid + 0.008 Octadecanoic acid + 0.375 Octadecenoic acid + 0.003 Pentadecanoic acid + 0.003 Tetradecanoic acid | cytosol | - | ABAYE1646 | -
PGPP160: Phosphatidylglycerol phosphate phosphatase (n-C16:0) | H2O + Phosphatidylglycerophosphate (dihexadecanoyl, n-C16:0) -> Phosphatidylglycerol (dihexadecanoyl, n-C16:0) + Phosphate | cytosol | 3.1.3.27 | ABAYE0749 or ABAYE3269 | -
GPDDA2: Glycerophosphodiester phosphodiesterase (Glycerophosphoethanolamine) | Sn-Glycero-3-phosphoethanolamine + H2O -> Ethanolamine + Glycerol 3-phosphate + H+ | cytosol | 3.1.4.2, 3.1.4.46 | ABAYE0604 or ABAYE0826 | -
ETHAAL: Ethanolamine ammonia-lyase | Ethanolamine -> Acetaldehyde + Ammonium | cytosol | 4.3.1.7 | ABAYE1457 and ABAYE1458 | -
PCPHL | Phosphatidylcholine(16:0/16:0) -> 2-acyl-sn-glycero-3-phosphatidylcholine + 0.041 Beta hydroxy dodecanoic acid + 0.015 Decanoic acid + 0.048 Dodecanoic acid + 0.017 Heptadecanoic acid + 0.016 Heptadecenoic acid + 0.281 Hexadecanoic acid + 0.192 Hexadecenoic acid + 0.008 Octadecanoic acid + 0.375 Octadecenoic acid + 0.003 Pentadecanoic acid + 0.003 Tetradecanoic acid | cytosol | - | ABAYE1646 | -

Genes: ABAYE1223, ABAYE0817, ABAYE0824, ABAYE0604, ABAYE0826, ABAYE1580, ABAYE0470, ABAYE0104, ABAYE3463, ABAYE0749, ABAYE3269, ABAYE1457, ABAYE1458, ABAYE0497, ABAYE0625, ABAYE1513, ABAYE1675, ABAYE1715, ABAYE1811, ABAYE2153, ABAYE2367, ABAYE2457, ABAYE2483, ABAYE3572, ABAYE3588, ABAYE3697, ABAYE0397, ABAYE1646, ABAYE1520, ABAYE3825